Oribacterium_sp._P6A1_[OrispP6A1_FD]-draft (thh32/MiMiC2): glycolysis I (from glucose 6-phosphate)
Organism: Oribacterium sp. P6A1
30 reactions and 9 genes.

- 2-Phospho-D-glycerate <=> H2O + Phosphoenolpyruvate in the cytosol. 2-phospho-D-glycerate hydro-lyase (phosphoenolpyruvate-forming) (EC 4.2.1.11), encoded by scaffold00007_46844_45588. KEGG R00658; MetaNetX MNXR97932.
- H+ + ADP + Phosphoenolpyruvate => Pyruvate + ATP in the cytosol. ATP:pyruvate 2-O-phosphotransferase (EC 2.7.1.40), encoded by scaffold00008_75173_73845. KEGG R00200; MetaNetX MNXR103371.
- H2O + Pyruvate + ATP => Phosphate + 3 H+ + AMP + Phosphoenolpyruvate in the cytosol. ATP:pyruvate,water phosphotransferase (EC 2.7.9.2), encoded by scaffold00002_285587_288220. KEGG R00199; MetaNetX MNXR103140.
- H+ + Phosphoenolpyruvate + GDP => Pyruvate + GTP in the cytosol. GTP:pyruvate 2-O-phosphotransferase (EC 2.7.1.40), encoded by scaffold00008_75173_73845. KEGG R00430; MetaNetX MNXR100460.
- H+ + Phosphoenolpyruvate + CDP => Pyruvate + CTP in the cytosol. CTP:pyruvate 2-O-phosphotransferase (EC 2.7.1.40), encoded by scaffold00008_75173_73845. KEGG R00572; MetaNetX MNXR103373.
- CTP + D-fructose-6-phosphate => H+ + CDP + D-fructose-1,6-bisphosphate in the cytosol. CTP:D-fructose-6-phosphate 1-phosphotransferase (EC 2.7.1.11), encoded by scaffold00025_32033_32989 or scaffold00054_691_1698. KEGG R00767; MetaNetX MNXR106674.
- CTP + Sedoheptulose7-phosphate => H+ + CDP + Sedoheptulose 1,7-bisphosphate in the cytosol. CTP:Sedoheptulose 7-phosphate 1-phosphotransferase (EC 2.7.1.11), encoded by scaffold00025_32033_32989 or scaffold00054_691_1698.
- CTP + D-Tagatose 6-phosphate => H+ + CDP + D-Tagatose 1,6-biphosphate in the cytosol. CTP:D-Tagatose 6-phosphate 1-phosphotransferase (EC 2.7.1.11), encoded by scaffold00025_32033_32989 or scaffold00054_691_1698. KEGG R03237; MetaNetX MNXR108039.
- CTP + 6-O-phosphonato-beta-D-fructofuranose => H+ + CDP + 1,6-di-O-phosphonato-beta-D-fructofuranose in the cytosol. CTP:D-fructose-6-phosphate 1-phosphotransferase (EC 2.7.1.11), encoded by scaffold00025_32033_32989 or scaffold00054_691_1698.
- H+ + Phosphoenolpyruvate + UDP => Pyruvate + UTP in the cytosol. UTP:pyruvate 2-O-phosphotransferase (EC 2.7.1.40), encoded by scaffold00008_75173_73845. KEGG R00659; MetaNetX MNXR103372.
- UTP + D-fructose-6-phosphate => H+ + UDP + D-fructose-1,6-bisphosphate in the cytosol. UTP:D-fructose-6-phosphate 1-phosphotransferase (EC 2.7.1.11), encoded by scaffold00025_32033_32989 or scaffold00054_691_1698. KEGG R00769; MetaNetX MNXR106676.
- UTP + Sedoheptulose7-phosphate => H+ + UDP + Sedoheptulose 1,7-bisphosphate in the cytosol. UTP:Sedoheptulose 7-phosphate 1-phosphotransferase (EC 2.7.1.11), encoded by scaffold00025_32033_32989 or scaffold00054_691_1698.
- UTP + D-Tagatose 6-phosphate => H+ + UDP + D-Tagatose 1,6-biphosphate in the cytosol. UTP:D-Tagatose 6-phosphate 1-phosphotransferase (EC 2.7.1.11), encoded by scaffold00025_32033_32989 or scaffold00054_691_1698. KEGG R03238; MetaNetX MNXR108040.
- UTP + 6-O-phosphonato-beta-D-fructofuranose => H+ + UDP + 1,6-di-O-phosphonato-beta-D-fructofuranose in the cytosol. UTP:D-fructose-6-phosphate 1-phosphotransferase (EC 2.7.1.11), encoded by scaffold00025_32033_32989 or scaffold00054_691_1698.
- H+ + Phosphoenolpyruvate + IDP => Pyruvate + ITP in the cytosol. ITP:pyruvate 2-O-phosphotransferase (EC 2.7.1.40), encoded by scaffold00008_75173_73845. KEGG R00724; MetaNetX MNXR103374.
- ITP + D-fructose-6-phosphate => H+ + IDP + D-fructose-1,6-bisphosphate in the cytosol. ITP:D-fructose-6-phosphate 1-phosphotransferase (EC 2.7.1.11), encoded by scaffold00025_32033_32989 or scaffold00054_691_1698. KEGG R00770; MetaNetX MNXR106677.
- ITP + Sedoheptulose7-phosphate => H+ + IDP + Sedoheptulose 1,7-bisphosphate in the cytosol. ITP:Sedoheptulose 7-phosphate 1-phosphotransferase (EC 2.7.1.11), encoded by scaffold00025_32033_32989 or scaffold00054_691_1698.
- ITP + D-Tagatose 6-phosphate => H+ + IDP + D-Tagatose 1,6-biphosphate in the cytosol. ITP:D-Tagatose 6-phosphate 1-phosphotransferase (EC 2.7.1.11), encoded by scaffold00025_32033_32989 or scaffold00054_691_1698. KEGG R03239; MetaNetX MNXR108041.
- ITP + 6-O-phosphonato-beta-D-fructofuranose => H+ + IDP + 1,6-di-O-phosphonato-beta-D-fructofuranose in the cytosol. ITP:D-fructose-6-phosphate 1-phosphotransferase (EC 2.7.1.11), encoded by scaffold00025_32033_32989 or scaffold00054_691_1698.
- H+ + Phosphoenolpyruvate + dADP => Pyruvate + dATP in the cytosol. dATP:pyruvate 2-O-phosphotransferase (EC 2.7.1.40), encoded by scaffold00008_75173_73845. KEGG R01138; MetaNetX MNXR97145.
- H+ + Phosphoenolpyruvate + dGDP => Pyruvate + dGTP in the cytosol. dGTP:pyruvate 2-O-phosphotransferase (EC 2.7.1.40), encoded by scaffold00008_75173_73845. KEGG R01858; MetaNetX MNXR95613.
- H+ + Phosphoenolpyruvate + NDP => Pyruvate + NTP in the cytosol. NTP:pyruvate O2-phosphotransferase (EC 2.7.1.40), encoded by scaffold00008_75173_73845. KEGG R02320; MetaNetX MNXR107441.
- ATP + D-fructose-6-phosphate => H+ + ADP + D-fructose-1,6-bisphosphate in the cytosol. ATP:D-fructose-6-phosphate 1-phosphotransferase (EC 2.7.1.11), encoded by scaffold00025_32033_32989 or scaffold00054_691_1698. KEGG R00756; MetaNetX MNXR106666.
- Phosphate + NAD + Glyceraldehyde3-phosphate <=> H+ + NADH + 1,3-Bisphospho-D-glycerate in the cytosol. D-Glyceraldehyde-3-phosphate:NAD+ oxidoreductase(phosphorylating) (EC 1.2.1.12), encoded by scaffold00002_219717_220718 or scaffold00017_2524_1526. KEGG R01061; MetaNetX MNXR100040.
- ATP + 3-Phosphoglycerate <=> ADP + 1,3-Bisphospho-D-glycerate in the cytosol. ATP:3-phospho-D-glycerate 1-phosphotransferase (EC 2.7.2.3), encoded by scaffold00002_220966_222168. KEGG R01512; MetaNetX MNXR102538.
- 2-Phospho-D-glycerate <=> 3-Phosphoglycerate in the cytosol. 2-Phospho-D-glycerate 2,3-phosphomutase (EC 5.4.2.12), encoded by scaffold00002_242673_244217. KEGG R01518; MetaNetX MNXR102547.
- ATP + Sedoheptulose7-phosphate => H+ + ADP + Sedoheptulose 1,7-bisphosphate in the cytosol. ATP:Sedoheptulose 7-phosphate 1-phosphotransferase (EC 2.7.1.11), encoded by scaffold00025_32033_32989 or scaffold00054_691_1698. KEGG R01843; MetaNetX MNXR102510.
- ATP + D-Tagatose 6-phosphate => H+ + ADP + D-Tagatose 1,6-biphosphate in the cytosol. ATP:D-tagatose-6-phosphate 1-phosphotransferase (EC 2.7.1.11), encoded by scaffold00025_32033_32989 or scaffold00054_691_1698. KEGG R03236; MetaNetX MNXR102509.
- 3-Phospho-D-erythronate <=> H2O + Phosphoenol-4-deoxy-3-tetrulosonate in the cytosol. 3-Phospho-D-erythronate hydro-lyase (EC 4.2.1.11), encoded by scaffold00007_46844_45588. KEGG R04206; MetaNetX MNXR108733.
- ATP + 6-O-phosphonato-beta-D-fructofuranose => H+ + ADP + 1,6-di-O-phosphonato-beta-D-fructofuranose in the cytosol. ATP:D-fructose-6-phosphate 1-phosphotransferase (EC 2.7.1.11), encoded by scaffold00025_32033_32989 or scaffold00054_691_1698.

Genes: scaffold00002_285587_288220, scaffold00008_75173_73845, scaffold00007_46844_45588, scaffold00025_32033_32989, scaffold00054_691_1698, scaffold00002_219717_220718, scaffold00017_2524_1526, scaffold00002_220966_222168, scaffold00002_242673_244217